AGORA2 Bacillus cereus 95: Glycerophospholipid metabolism (part 1 of 2)
Organism: Bacillus cereus 95
199 reactions and 83 genes.

1. 1-Alkyl-2-acylglycerol: choline phosphotransferase
   1-alkyl 2-acylglycerol + CDPcholine <=> 1-alkyl 2-acylglycerol 3-phosphocholine + CMP + H2O + H+  (cytosol)
   Genes: WP_000312655.1

2. anteisoheptadecanoyl-UDP-glucosyltransferase (monoglucosyl)
   1,2-Dianteisoheptadecanoyl-sn-glycerol + UDPglucose <=> H+ + Monoglucosyl-1,2 dianteisoheptadecanoylglycerol + UDP  (cytosol)
   Genes: BCERE0016_RS02310

3. anteisoheptadecanoyl-UDP-glucosyltransferase (diglucosyl)
   Monoglucosyl-1,2 dianteisoheptadecanoylglycerol + UDPglucose <=> Diglucosyl-1,2 dianteisoheptadecanoylglycerol + H+ + UDP  (cytosol)
   Genes: BCERE0016_RS02310

4. 14-methyl-hexa-decanoyl-ACP[acyl-carrier-protein] transferase, EC 2.3.1.180
   14-methyl-hexa-decanoyl-ACP + CoA <=> acyl carrier protein + fa12coa,Anteiso-C17:0 CoA Anteisoheptadecanoyl-CoA  (cytosol)
   Genes: BCERE0016_RS18630

5. 2-methylbutanoyl-CoA[acyl-carrier-protein] transferase, EC 2.3.1.180
   2-methylbutanoyl-CoA(4-) + acyl carrier protein <=> 2-methylbutanoyl-ACP,2-methylbutyryl-ACP + CoA  (cytosol)
   Genes: BCERE0016_RS18630

6. 12-methyl-tetra-decanoyl-ACP[acyl-carrier-protein] transferase, EC 2.3.1.180
   12-methyl-tetra-decanoyl-ACP + CoA <=> acyl carrier protein + fa4coa,Anteiso-C15:0 CoA Anteisopentadecanoyl-CoA  (cytosol)
   Genes: BCERE0016_RS18630

7. 2-methylpropionyl-CoA[acyl-carrier-protein] transferase, EC 2.3.1.180
   acyl carrier protein + isobutyryl-CoA(4-) <=> 2-methylpropionyl-ACP,isobutyryl-ACP + CoA  (cytosol)
   Genes: BCERE0016_RS18630

8. 14-methyl-pentadecanoyl-ACP[acyl-carrier-protein] transferase, EC 2.3.1.180
   14-methyl-pentadecanoyl-ACP + CoA <=> acyl carrier protein + fa6coa,Iso-C16:0 CoA Isohexadecanoyl-CoA  (cytosol)
   Genes: BCERE0016_RS18630

9. 15-methyl-hexa-decanoyl-ACP[acyl-carrier-protein] transferase, EC 2.3.1.180
   15-methyl-hexa-decanoyl-ACP + CoA <=> acyl carrier protein + fa11coa, Iso-C17:0 CoA Isoheptadecanoyl-CoA  (cytosol)
   Genes: BCERE0016_RS18630

10. 13-methyl-tetra-decanoyl-ACP[acyl-carrier-protein] transferase, EC 2.3.1.180
   13-methyl-tetra-decanoyl-ACP + CoA <=> acyl carrier protein + fa3coa,Iso-C15:0 CoA Isopentadecanoyl-CoA  (cytosol)
   Genes: BCERE0016_RS18630

11. 12-methyl-tridecanoyl-ACP[acyl-carrier-protein] transferase, EC 2.3.1.180
   12-methyl-tridecanoyl-ACP + CoA <=> acyl carrier protein + fa1coa,Iso-C14:0 CoA Isotetradecanoyl-CoA  (cytosol)
   Genes: BCERE0016_RS18630

12. 3-methylbutanoyl-CoA[acyl-carrier-protein] transferase, EC 2.3.1.180
   acyl carrier protein + Isovaleryl-CoA <=> 3-methylbutanoyl-ACP,isovaleryl-ACP + CoA  (cytosol)
   Genes: BCERE0016_RS18630

13. hexadecanoyl-ACP[acyl-carrier-protein] transferase, EC 2.3.1.180
   CoA + Palmitoyl-ACP (n-C16:0ACP) <=> acyl carrier protein + Palmitoyl-CoA (n-C16:0CoA)  (cytosol)
   Genes: BCERE0016_RS18630

14. stearyl-ACP[acyl-carrier-protein] transferase, EC 2.3.1.180
   CoA + Octadecanoyl-ACP (n-C18:0ACP) <=> acyl carrier protein + Stearoyl-CoA (n-C18:0CoA)  (cytosol)
   Genes: BCERE0016_RS18630

15. tetradecanoyl-ACP[acyl-carrier-protein] transferase, EC 2.3.1.180
   CoA + Myristoyl-ACP (n-C14:0ACP) <=> acyl carrier protein + Tetradecanoyl-CoA (n-C14:0CoA)  (cytosol)
   Genes: BCERE0016_RS18630

16. myristoyl-1-acylglycerol-3-phosphate O-acyltransferase, EC 2.3.1.51
   1-tetradecanoyl-sn-glycerol 3-phosphate + Tetradecanoyl-CoA (n-C14:0CoA) => CoA + 1,2-ditetradecanoyl-sn-glycerol 3-phosphate  (cytosol)
   Genes: WP_000277772.1 or BCERE0016_RS01055 or WP_000616588.1 or BCERE0016_RS10960

17. CDP-diacylglycerol synthetase (n-C14:0), EC 2.7.7.41
   CTP + H+ + 1,2-ditetradecanoyl-sn-glycerol 3-phosphate => CDP-1,2-ditetradecanoylglycerol + Diphosphate  (cytosol)
   Genes: WP_000813581.1 or BCERE0016_RS18780

18. Phosphatidylglycerol synthase (n-C14:0), EC 2.7.8.5
   CDP-1,2-ditetradecanoylglycerol + Glycerol 3-phosphate => CMP + H+ + Phosphatidylglycerophosphate (ditetradecanoyl, n-C14:0)  (cytosol)
   Genes: BCERE0016_RS18980 or WP_001052973.1

19. phosphatidylglycerol phosphate phosphatase (n-C14:0), EC 3.1.3.27
   H2O + Phosphatidylglycerophosphate (ditetradecanoyl, n-C14:0) => Phosphatidylglycerol (ditetradecanoyl, n-C14:0) + phosphate  (cytosol)
   Genes: WP_000655323.1 or (BCERE0016_RS06570 or BCERE0016_RS11290 or BCERE0016_RS23630)

20. myristoyl-cardiolipin synthase, EC 2.7.8.-
   2 Phosphatidylglycerol (ditetradecanoyl, n-C14:0) <=> cardiolipin (tetratetradecanoyl, n-C14:0) + Glycerol  (cytosol)
   Genes: BCERE0016_RS08895 or BCERE0016_RS26450 or BCERE0016_RS03220 or WP_000591908.1 or BCERE0016_RS10105 or BCERE0016_RS06010

21. palmitoyl-cardiolipin synthase, EC 2.7.8.-
   2 Phosphatidylglycerol (dihexadecanoyl, n-C16:0) <=> cardiolipin (tetrahexadecanoyl, n-C16:0) + Glycerol  (cytosol)
   Genes: BCERE0016_RS08895 or BCERE0016_RS03220 or WP_000591908.1 or BCERE0016_RS26450 or BCERE0016_RS06010 or BCERE0016_RS10105

22. stearoyl-cardiolipin synthase, EC 2.7.8.-
   2 Phosphatidylglycerol (dioctadecanoyl, n-C18:0) <=> cardiolipin (tetraoctadecanoyl, n-C18:0) + Glycerol  (cytosol)
   Genes: WP_000591908.1 or BCERE0016_RS03220 or BCERE0016_RS26450 or BCERE0016_RS08895 or BCERE0016_RS06010 or BCERE0016_RS10105

23. anteisopentadecanoyl-cardiolipin synthase, EC 2.7.8.-
   2 Phosphatidylglycerol (12-methyl-tetradecanoyl, anteiso-C15) <=> cardiolipin (12-methyl-tetradecanoyl, anteiso-C15) + Glycerol  (cytosol)
   Genes: BCERE0016_RS10105 or BCERE0016_RS06010 or BCERE0016_RS08895 or BCERE0016_RS26450 or WP_000591908.1 or BCERE0016_RS03220

24. anteisoheptadecanoyl-cardiolipin synthase, EC 2.7.8.-
   2 Phosphatidylglycerol (14-methyl-hexadecanoyl, anteiso-C17) <=> cardiolipin (14-methyl-hexadecanoyl, anteiso-C17) + Glycerol  (cytosol)
   Genes: BCERE0016_RS06010 or BCERE0016_RS10105 or BCERE0016_RS03220 or WP_000591908.1 or BCERE0016_RS26450 or BCERE0016_RS08895

25. isotetradecanoyl-cardiolipin synthase, EC 2.7.8.-
   2 Phosphatidylglycerol (12-methyltridecanoyl, iso-C14) <=> cardiolipin (12-methyl-tridecanoyl, iso-C14) + Glycerol  (cytosol)
   Genes: BCERE0016_RS26450 or WP_000591908.1 or BCERE0016_RS03220 or BCERE0016_RS08895 or BCERE0016_RS10105 or BCERE0016_RS06010

26. isopentadecanoyl-cardiolipin synthase, EC 2.7.8.-
   2 Phosphatidylglycerol (13-methyltetradecanoyl, iso-C15) <=> cardiolipin (13-methyl-tetradecanoyl, iso-C15) + Glycerol  (cytosol)
   Genes: BCERE0016_RS06010 or BCERE0016_RS10105 or BCERE0016_RS03220 or WP_000591908.1 or BCERE0016_RS26450 or BCERE0016_RS08895

27. isohexadecanoyl-cardiolipin synthase, EC 2.7.8.-
   2 Phosphatidylglycerol (14-methylpentadecanoyl, iso-C16) <=> cardiolipin (14-methyl-pentadecanoyl, iso-C16) + Glycerol  (cytosol)
   Genes: BCERE0016_RS26450 or BCERE0016_RS03220 or WP_000591908.1 or BCERE0016_RS08895 or BCERE0016_RS10105 or BCERE0016_RS06010

28. isoheptadecanoyl-cardiolipin synthase, EC 2.7.8.-
   2 Phosphatidylglycerol (15-methyl-hexadecanoyl, iso-C17) <=> cardiolipin (15-methyl-hexadecanoyl, iso-C17) + Glycerol  (cytosol)
   Genes: WP_000591908.1 or BCERE0016_RS03220 or BCERE0016_RS26450 or BCERE0016_RS08895 or BCERE0016_RS06010 or BCERE0016_RS10105

29. Glycerol Kinase, EC 2.7.1.30
   ATP + Glycerol => ADP + Glycerol 3-phosphate + H+  (cytosol)
   Genes: WP_000759995.1 or BCERE0016_RS05085

30. glycerol-3-phosphate acyltransferase (C12:0), EC 2.3.1.15
   Dodecanoyl-ACP (n-C12:0ACP) + Glycerol 3-phosphate => 1-acyl-sn-glycerol 3-phosphate(2-) + acyl carrier protein  (cytosol)
   Genes: (WP_000610856.1 or WP_000258977.1) or (BCERE0016_RS18625 and BCERE0016_RS17250)

31. 1-tetradecanoyl-sn-glycerol 3-phosphate O-acyltransferase (n-C12:0), EC 2.3.1.51
   1-acyl-sn-glycerol 3-phosphate(2-) + Dodecanoyl-ACP (n-C12:0ACP) => acyl carrier protein + 1,2-didodecanoyl-sn-glycerol 3-phosphate  (cytosol)
   Genes: BCERE0016_RS01055 or WP_000277772.1 or WP_000616588.1 or BCERE0016_RS10960

32. CDP-diacylglycerol synthetase (n-C12:0), EC 2.7.7.41
   CTP + H+ + 1,2-didodecanoyl-sn-glycerol 3-phosphate => CDP-1,2-didodecanoylglycerol + Diphosphate  (cytosol)
   Genes: WP_000813581.1 or BCERE0016_RS18780

33. Phosphatidylglycerol synthase (n-C12:0), EC 2.7.8.5
   CDP-1,2-didodecanoylglycerol + Glycerol 3-phosphate => CMP + H+ + Phosphatidylglycerophosphate (didodecanoyl, n-C12:0)  (cytosol)
   Genes: BCERE0016_RS18980 or WP_001052973.1

34. phosphatidylglycerol phosphate phosphatase (n-C14:0), EC 3.1.3.27
   H2O + Phosphatidylglycerophosphate (didodecanoyl, n-C12:0) => Phosphatidylglycerol (didodecanoyl, n-C12:0) + phosphate  (cytosol)
   Genes: WP_000655323.1 or (BCERE0016_RS11290 or BCERE0016_RS23630 or BCERE0016_RS06570)

35. Phosphatidylserine syntase (n-C12:0), EC 2.7.8.8
   CDP-1,2-didodecanoylglycerol + L-serine => CMP + H+ + phosphatidylserine (didodecanoyl, n-C12:0)  (cytosol)
   Genes: WP_000285422.1 or BCERE0016_RS07220 or WP_033688434.1 or BCERE0016_RS04845

36. Phosphatidylserine decarboxylase (n-C12:0), EC 4.1.1.65
   H+ + phosphatidylserine (didodecanoyl, n-C12:0) => CO2 + phosphatidylethanolamine (didodecanoyl, n-C12:0)  (cytosol)
   Genes: BCERE0016_RS21505

37. Lysophospholipase L1 (2-acylglycerophosphotidate, n-C12:0), EC 3.1.1.5
   1-acyl-sn-glycerol 3-phosphate(2-) + H2O => laurate + Glycerol 3-phosphate + H+  (cytosol)
   Genes: BCERE0016_RS09185 or BCERE0016_RS23640

38. glycerol-3-phosphate acyltransferase (C14:0), EC 2.3.1.15
   Glycerol 3-phosphate + Myristoyl-ACP (n-C14:0ACP) => 1-tetradecanoyl-sn-glycerol 3-phosphate + acyl carrier protein  (cytosol)
   Genes: (WP_000258977.1 or WP_000610856.1) or (BCERE0016_RS18625 and BCERE0016_RS17250)

39. 1-tetradecanoyl-sn-glycerol 3-phosphate O-acyltransferase (n-C14:0), EC 2.3.1.51
   1-tetradecanoyl-sn-glycerol 3-phosphate + Myristoyl-ACP (n-C14:0ACP) => acyl carrier protein + 1,2-ditetradecanoyl-sn-glycerol 3-phosphate  (cytosol)
   Genes: BCERE0016_RS10960 or WP_000616588.1 or BCERE0016_RS01055 or WP_000277772.1

40. Lysophospholipase L1 (2-acylglycerophosphotidate, n-C14:0), EC 3.1.1.5
   1-tetradecanoyl-sn-glycerol 3-phosphate + H2O => Glycerol 3-phosphate + H+ + tetradecanoate (n-C14:0)  (cytosol)
   Genes: BCERE0016_RS09185 or BCERE0016_RS23640

41. glycerol-3-phosphate acyltransferase (C14:1), EC 2.3.1.15
   Glycerol 3-phosphate + cis-tetradec-7-enoyl-[acyl-carrier protein] (n-C14:1) => 1-tetradec-7-enoyl-sn-glycerol 3-phosphate + acyl carrier protein  (cytosol)
   Genes: (WP_000258977.1 or WP_000610856.1) or (BCERE0016_RS17250 and BCERE0016_RS18625)

42. 1-tetradec-7-enoyl-sn-glycerol 3-phosphate O-acyltransferase (n-C14:1), EC 2.3.1.51
   1-tetradec-7-enoyl-sn-glycerol 3-phosphate + cis-tetradec-7-enoyl-[acyl-carrier protein] (n-C14:1) => acyl carrier protein + 1,2-ditetradec-7-enoyl-sn-glycerol 3-phosphate  (cytosol)
   Genes: WP_000277772.1 or BCERE0016_RS01055 or BCERE0016_RS10960 or WP_000616588.1

43. CDP-diacylglycerol synthetase (n-C14:1), EC 2.7.7.41
   CTP + H+ + 1,2-ditetradec-7-enoyl-sn-glycerol 3-phosphate => CDP-1,2-ditetradec-7-enoylglycerol + Diphosphate  (cytosol)
   Genes: BCERE0016_RS18780 or WP_000813581.1

44. Phosphatidylglycerol synthase (n-C14:1), EC 2.7.8.5
   CDP-1,2-ditetradec-7-enoylglycerol + Glycerol 3-phosphate => CMP + H+ + Phosphatidylglycerophosphate (ditetradec-7-enoyl, n-C14:1)  (cytosol)
   Genes: BCERE0016_RS18980 or WP_001052973.1

45. phosphatidylglycerol phosphate phosphatase (n-C14:1), EC 3.1.3.27
   H2O + Phosphatidylglycerophosphate (ditetradec-7-enoyl, n-C14:1) => Phosphatidylglycerol (ditetradec-7-enoyl, n-C14:1) + phosphate  (cytosol)
   Genes: WP_000655323.1 or (BCERE0016_RS06570 or BCERE0016_RS23630 or BCERE0016_RS11290)

46. Phosphatidylserine syntase (n-C14:1), EC 2.7.8.8
   CDP-1,2-ditetradec-7-enoylglycerol + L-serine => CMP + H+ + phosphatidylserine (ditetradec-7-enoyl, n-C14:1)  (cytosol)
   Genes: BCERE0016_RS04845 or WP_033688434.1 or BCERE0016_RS07220 or WP_000285422.1

47. Phosphatidylserine decarboxylase (n-C14:1), EC 4.1.1.65
   H+ + phosphatidylserine (ditetradec-7-enoyl, n-C14:1) => CO2 + phosphatidylethanolamine (ditetradec-7-enoyl, n-C14:1)  (cytosol)
   Genes: BCERE0016_RS21505

48. Lysophospholipase L1 (2-acylglycerophosphotidate, n-C14:1), EC 3.1.1.5
   1-tetradec-7-enoyl-sn-glycerol 3-phosphate + H2O => Glycerol 3-phosphate + H+ + tetradecenoate (n-C14:1)  (cytosol)
   Genes: BCERE0016_RS23640 or BCERE0016_RS09185

49. glycerol-3-phosphate acyltransferase (C16:0), EC 2.3.1.15
   Glycerol 3-phosphate + Palmitoyl-ACP (n-C16:0ACP) => 1-hexadecanoyl-sn-glycerol 3-phosphate + acyl carrier protein  (cytosol)
   Genes: (WP_000610856.1 or WP_000258977.1) or (BCERE0016_RS18625 and BCERE0016_RS17250)

50. palmitoyl-1-acylglycerol-3-phosphate O-acyltransferase, EC 2.3.1.51
   1-hexadecanoyl-sn-glycerol 3-phosphate + Palmitoyl-CoA (n-C16:0CoA) => CoA + 1,2-dihexadecanoyl-sn-glycerol 3-phosphate  (cytosol)
   Genes: WP_000616588.1 or BCERE0016_RS10960 or BCERE0016_RS01055 or WP_000277772.1

51. CDP-diacylglycerol synthetase (n-C16:0), EC 2.7.7.41
   CTP + H+ + 1,2-dihexadecanoyl-sn-glycerol 3-phosphate => CDP-1,2-dihexadecanoylglycerol + Diphosphate  (cytosol)
   Genes: BCERE0016_RS18780 or WP_000813581.1

52. Phosphatidylglycerol synthase (n-C16:0), EC 2.7.8.5
   CDP-1,2-dihexadecanoylglycerol + Glycerol 3-phosphate => CMP + H+ + Phosphatidylglycerophosphate (dihexadecanoyl, n-C16:0)  (cytosol)
   Genes: WP_001052973.1 or BCERE0016_RS18980

53. phosphatidylglycerol phosphate phosphatase (n-C16:0), EC 3.1.3.27
   H2O + Phosphatidylglycerophosphate (dihexadecanoyl, n-C16:0) => Phosphatidylglycerol (dihexadecanoyl, n-C16:0) + phosphate  (cytosol)
   Genes: WP_000655323.1 or (BCERE0016_RS06570 or BCERE0016_RS23630 or BCERE0016_RS11290)

54. Phosphatidylserine syntase (n-C16:0), EC 2.7.8.8
   CDP-1,2-dihexadecanoylglycerol + L-serine => CMP + H+ + phosphatidylserine (dihexadecanoyl, n-C16:0)  (cytosol)
   Genes: BCERE0016_RS04845 or BCERE0016_RS07220 or WP_000285422.1 or WP_033688434.1

55. Phosphatidylserine decarboxylase (n-C16:0), EC 4.1.1.65
   H+ + phosphatidylserine (dihexadecanoyl, n-C16:0) => CO2 + phosphatidylethanolamine (dihexadecanoyl, n-C16:0)  (cytosol)
   Genes: BCERE0016_RS21505

56. 1-hexadecanoyl-sn-glycerol 3-phosphate O-acyltransferase (n-C16:0), EC 2.3.1.51
   1-hexadecanoyl-sn-glycerol 3-phosphate + Palmitoyl-ACP (n-C16:0ACP) => acyl carrier protein + 1,2-dihexadecanoyl-sn-glycerol 3-phosphate  (cytosol)
   Genes: WP_000277772.1 or BCERE0016_RS01055 or WP_000616588.1 or BCERE0016_RS10960

57. Lysophospholipase L1 (2-acylglycerophosphotidate, n-C16:0), EC 3.1.1.5
   1-hexadecanoyl-sn-glycerol 3-phosphate + H2O => Glycerol 3-phosphate + H+ + Hexadecanoate (n-C16:0)  (cytosol)
   Genes: BCERE0016_RS09185 or BCERE0016_RS23640

58. glycerol-3-phosphate acyltransferase (C16:1), EC 2.3.1.15
   Glycerol 3-phosphate + cis-hexadec-9-enoyl-[acyl-carrier protein] (n-C16:1) => 1-hexadec-9-enoyl-sn-glycerol 3-phosphate + acyl carrier protein  (cytosol)
   Genes: (WP_000258977.1 or WP_000610856.1) or (BCERE0016_RS18625 and BCERE0016_RS17250)

59. 1-hexadec-7-enoyl-sn-glycerol 3-phosphate O-acyltransferase (n-C16:1), EC 2.3.1.51
   1-hexadec-9-enoyl-sn-glycerol 3-phosphate + cis-hexadec-9-enoyl-[acyl-carrier protein] (n-C16:1) => acyl carrier protein + 1,2-dihexadec-9-enoyl-sn-glycerol 3-phosphate  (cytosol)
   Genes: WP_000616588.1 or BCERE0016_RS10960 or WP_000277772.1 or BCERE0016_RS01055

60. CDP-diacylglycerol synthetase (n-C16:1), EC 2.7.7.41
   CTP + H+ + 1,2-dihexadec-9-enoyl-sn-glycerol 3-phosphate => CDP-1,2-dihexadec-9-enoylglycerol + Diphosphate  (cytosol)
   Genes: WP_000813581.1 or BCERE0016_RS18780

61. Phosphatidylglycerol synthase (n-C16:1), EC 2.7.8.5
   CDP-1,2-dihexadec-9-enoylglycerol + Glycerol 3-phosphate => CMP + H+ + Phosphatidylglycerophosphate (dihexadec-9-enoyl, n-C16:1)  (cytosol)
   Genes: BCERE0016_RS18980 or WP_001052973.1

62. phosphatidylglycerol phosphate phosphatase (n-C16:1), EC 3.1.3.27
   H2O + Phosphatidylglycerophosphate (dihexadec-9-enoyl, n-C16:1) => Phosphatidylglycerol (dihexadec-9-enoyl, n-C16:1) + phosphate  (cytosol)
   Genes: WP_000655323.1 or (BCERE0016_RS23630 or BCERE0016_RS11290 or BCERE0016_RS06570)

63. Phosphatidylserine syntase (n-C16:1), EC 2.7.8.8
   CDP-1,2-dihexadec-9-enoylglycerol + L-serine => CMP + H+ + phosphatidylserine (dihexadec-9-enoyl, n-C16:1)  (cytosol)
   Genes: BCERE0016_RS04845 or WP_033688434.1 or WP_000285422.1 or BCERE0016_RS07220

64. Phosphatidylserine decarboxylase (n-C16:1), EC 4.1.1.65
   H+ + phosphatidylserine (dihexadec-9-enoyl, n-C16:1) => CO2 + phosphatidylethanolamine (dihexadec-9enoyl, n-C16:1)  (cytosol)
   Genes: BCERE0016_RS21505

65. Lysophospholipase L1 (2-acylglycerophosphotidate, n-C16:1), EC 3.1.1.5
   1-hexadec-9-enoyl-sn-glycerol 3-phosphate + H2O => Glycerol 3-phosphate + H+ + Hexadecenoate (n-C16:1)  (cytosol)
   Genes: BCERE0016_RS23640 or BCERE0016_RS09185

66. glycerol-3-phosphate acyltransferase (C18:0), EC 2.3.1.15
   Glycerol 3-phosphate + Octadecanoyl-ACP (n-C18:0ACP) => 1-octadecanoyl-sn-glycerol 3-phosphate + acyl carrier protein  (cytosol)
   Genes: (WP_000610856.1 or WP_000258977.1) or (BCERE0016_RS18625 and BCERE0016_RS17250)

67. stearoyl-1-acylglycerol-3-phosphate O-acyltransferase, EC 2.3.1.51
   1-octadecanoyl-sn-glycerol 3-phosphate + Stearoyl-CoA (n-C18:0CoA) => CoA + 1,2-dioctadecanoyl-sn-glycerol 3-phosphate  (cytosol)
   Genes: WP_000616588.1 or BCERE0016_RS10960 or BCERE0016_RS01055 or WP_000277772.1

68. CDP-diacylglycerol synthetase (n-C18:0), EC 2.7.7.41
   CTP + H+ + 1,2-dioctadecanoyl-sn-glycerol 3-phosphate => CDP-1,2-dioctadecanoylglycerol + Diphosphate  (cytosol)
   Genes: WP_000813581.1 or BCERE0016_RS18780

69. Phosphatidylglycerol synthase (n-C18:0), EC 2.7.8.5
   CDP-1,2-dioctadecanoylglycerol + Glycerol 3-phosphate => CMP + H+ + Phosphatidylglycerophosphate (dioctadecanoyl, n-C18:0)  (cytosol)
   Genes: BCERE0016_RS18980 or WP_001052973.1

70. phosphatidylglycerol phosphate phosphatase (n-C18:0), EC 3.1.3.27
   H2O + Phosphatidylglycerophosphate (dioctadecanoyl, n-C18:0) => Phosphatidylglycerol (dioctadecanoyl, n-C18:0) + phosphate  (cytosol)
   Genes: WP_000655323.1 or (BCERE0016_RS06570 or BCERE0016_RS23630 or BCERE0016_RS11290)

71. Phosphatidylserine syntase (n-C18:0), EC 2.7.8.8
   CDP-1,2-dioctadecanoylglycerol + L-serine => CMP + H+ + phosphatidylserine (dioctadecanoyl, n-C18:0)  (cytosol)
   Genes: BCERE0016_RS07220 or WP_000285422.1 or WP_033688434.1 or BCERE0016_RS04845

72. Phosphatidylserine decarboxylase (n-C18:0), EC 4.1.1.65
   H+ + phosphatidylserine (dioctadecanoyl, n-C18:0) => CO2 + phosphatidylethanolamine (dioctadecanoyl, n-C18:0)  (cytosol)
   Genes: BCERE0016_RS21505

73. 1-octadecanoyl-sn-glycerol 3-phosphate O-acyltransferase (n-C18:0), EC 2.3.1.51
   1-octadecanoyl-sn-glycerol 3-phosphate + Octadecanoyl-ACP (n-C18:0ACP) => acyl carrier protein + 1,2-dioctadecanoyl-sn-glycerol 3-phosphate  (cytosol)
   Genes: BCERE0016_RS10960 or WP_000616588.1 or BCERE0016_RS01055 or WP_000277772.1

74. Lysophospholipase L1 (2-acylglycerophosphotidate, n-C18:0), EC 3.1.1.5
   1-octadecanoyl-sn-glycerol 3-phosphate + H2O => Glycerol 3-phosphate + H+ + octadecanoate (n-C18:0)  (cytosol)
   Genes: BCERE0016_RS23640 or BCERE0016_RS09185

75. glycerol-3-phosphate acyltransferase (C18:1), EC 2.3.1.15
   Glycerol 3-phosphate + cis-octadec-11-enoyl-[acyl-carrier protein] (n-C18:1) => 1-octadec-11-enoyl-sn-glycerol 3-phosphate + acyl carrier protein  (cytosol)
   Genes: (WP_000258977.1 or WP_000610856.1) or (BCERE0016_RS17250 and BCERE0016_RS18625)

76. 1-octadec-7-enoyl-sn-glycerol 3-phosphate O-acyltransferase (n-C18:1), EC 2.3.1.51
   1-octadec-11-enoyl-sn-glycerol 3-phosphate + cis-octadec-11-enoyl-[acyl-carrier protein] (n-C18:1) => acyl carrier protein + 1,2-dioctadec-11-enoyl-sn-glycerol 3-phosphate  (cytosol)
   Genes: WP_000277772.1 or BCERE0016_RS01055 or BCERE0016_RS10960 or WP_000616588.1

77. CDP-diacylglycerol synthetase (n-C18:1), EC 2.7.7.41
   CTP + H+ + 1,2-dioctadec-11-enoyl-sn-glycerol 3-phosphate => CDP-1,2-dioctadec-11-enoylglycerol + Diphosphate  (cytosol)
   Genes: WP_000813581.1 or BCERE0016_RS18780

78. Phosphatidylglycerol synthase (n-C18:1), EC 2.7.8.5
   CDP-1,2-dioctadec-11-enoylglycerol + Glycerol 3-phosphate => CMP + H+ + Phosphatidylglycerophosphate (dioctadec-11-enoyl, n-C18:1)  (cytosol)
   Genes: BCERE0016_RS18980 or WP_001052973.1

79. phosphatidylglycerol phosphate phosphatase (n-C18:1), EC 3.1.3.27
   H2O + Phosphatidylglycerophosphate (dioctadec-11-enoyl, n-C18:1) => Phosphatidylglycerol (dioctadec-11-enoyl, n-C18:1) + phosphate  (cytosol)
   Genes: WP_000655323.1 or (BCERE0016_RS23630 or BCERE0016_RS11290 or BCERE0016_RS06570)

80. Phosphatidylserine syntase (n-C18:1), EC 2.7.8.8
   CDP-1,2-dioctadec-11-enoylglycerol + L-serine => CMP + H+ + phosphatidylserine (dioctadec-11-enoyl, n-C18:1)  (cytosol)
   Genes: BCERE0016_RS04845 or WP_033688434.1 or BCERE0016_RS07220 or WP_000285422.1

81. Phosphatidylserine decarboxylase (n-C18:1), EC 4.1.1.65
   H+ + phosphatidylserine (dioctadec-11-enoyl, n-C18:1) => CO2 + phosphatidylethanolamine (dioctadec-11-enoyl, n-C18:1)  (cytosol)
   Genes: BCERE0016_RS21505

82. Lysophospholipase L1 (2-acylglycerophosphotidate, n-C18:1), EC 3.1.1.5
   1-octadec-11-enoyl-sn-glycerol 3-phosphate + H2O => Glycerol 3-phosphate + H+ + octadecenoate (n-C18:1)  (cytosol)
   Genes: BCERE0016_RS23640 or BCERE0016_RS09185

83. anteisopentadecanoyl-glycerol-3-phosphate O-acyltransferase, EC 2.3.1.15
   fa4coa,Anteiso-C15:0 CoA Anteisopentadecanoyl-CoA + Glycerol 3-phosphate + H+ => 1-anteisopentadecanoyl-sn-glycerol 3-phosphate (12-methyl-tetradecanoyl, anteiso-C15) + CoA  (cytosol)
   Genes: (WP_000610856.1 or WP_000258977.1) or (BCERE0016_RS17250 and BCERE0016_RS18625)

84. anteisopentadecanoyl-1-acylglycerol-3-phosphate O-acyltransferase, EC 2.3.1.51
   1-anteisopentadecanoyl-sn-glycerol 3-phosphate (12-methyl-tetradecanoyl, anteiso-C15) + fa4coa,Anteiso-C15:0 CoA Anteisopentadecanoyl-CoA => CoA + H+ + 1,2-dianteisopentadecanoyl-sn-glycerol 3-phosphate (12-methyl-tetradecanoyl, anteiso-C15)  (cytosol)
   Genes: BCERE0016_RS01055 or WP_000277772.1 or BCERE0016_RS10960 or WP_000616588.1

85. anteisopentadecanoyl-phosphatidate cytidylyltransferase, EC 2.7.7.41
   CTP + H+ + 1,2-dianteisopentadecanoyl-sn-glycerol 3-phosphate (12-methyl-tetradecanoyl, anteiso-C15) => CDP-1,2-dianteisopentadecanoylglycerol (12-methyl-tetradecanoyl, anteiso-C15) + Diphosphate  (cytosol)
   Genes: BCERE0016_RS18780 or WP_000813581.1

86. anteisopentadecanoyl-CDPdiacylglycerolsn-glycerol-3-phosphate 3-phosphatidyltransferase, EC 2.7.8.5
   CDP-1,2-dianteisopentadecanoylglycerol (12-methyl-tetradecanoyl, anteiso-C15) + Glycerol 3-phosphate => CMP + H+ + Phosphatidylglycerophosphate (12-methyl-tetradecanoyl, anteiso-C15)  (cytosol)
   Genes: BCERE0016_RS18980 or WP_001052973.1

87. anteisopentadecanoyl-Phosphatidylglycerophosphate phosphohydrolase, EC 3.1.3.27
   H2O + Phosphatidylglycerophosphate (12-methyl-tetradecanoyl, anteiso-C15) => Phosphatidylglycerol (12-methyl-tetradecanoyl, anteiso-C15) + phosphate  (cytosol)
   Genes: WP_000655323.1 or (BCERE0016_RS06570 or BCERE0016_RS23630 or BCERE0016_RS11290)

88. anteisopentadecanoyl-CDPdiacylglycerol-serine O-phosphatidyltransferase, EC 2.7.8.8
   CDP-1,2-dianteisopentadecanoylglycerol (12-methyl-tetradecanoyl, anteiso-C15) + L-serine => CMP + H+ + Phosphatidylserine (12-methyl-tetradecanoyl, anteiso-C15)  (cytosol)
   Genes: BCERE0016_RS04845 or WP_033688434.1 or BCERE0016_RS07220 or WP_000285422.1

89. anteisopentadecanoyl-phosphatidylserine decarboxylase, EC 4.1.1.65
   H+ + Phosphatidylserine (12-methyl-tetradecanoyl, anteiso-C15) => CO2 + Phosphatidylethanolamine (12-methyl-tetradecanoyl, anteiso-C15)  (cytosol)
   Genes: BCERE0016_RS21505

90. anteisoheptadecanoyl-glycerol-3-phosphate O-acyltransferase, EC 2.3.1.15
   fa12coa,Anteiso-C17:0 CoA Anteisoheptadecanoyl-CoA + Glycerol 3-phosphate => 1-anteisoheptadecanoyl-sn-glycerol 3-phosphate (14-methyl-hexadecanoyl, anteiso-C17) + CoA  (cytosol)
   Genes: (WP_000610856.1 or WP_000258977.1) or (BCERE0016_RS18625 and BCERE0016_RS17250)

91. anteisoheptadecanoyl-1-acylglycerol-3-phosphate O-acyltransferase, EC 2.3.1.51
   1-anteisoheptadecanoyl-sn-glycerol 3-phosphate (14-methyl-hexadecanoyl, anteiso-C17) + fa12coa,Anteiso-C17:0 CoA Anteisoheptadecanoyl-CoA => CoA + 1,2-dianteisoheptadecanoyl-sn-glycerol 3-phosphate (14-methyl-hexadecanoyl, anteiso-C17)  (cytosol)
   Genes: BCERE0016_RS01055 or WP_000277772.1 or WP_000616588.1 or BCERE0016_RS10960

92. anteisoheptadecanoyl-phosphatidate cytidylyltransferase, EC 2.7.7.41
   CTP + H+ + 1,2-dianteisoheptadecanoyl-sn-glycerol 3-phosphate (14-methyl-hexadecanoyl, anteiso-C17) => CDP-1,2-dianteisoheptadecanoylglycerol (14-methyl-hexadecanoyl, anteiso-C17) + Diphosphate  (cytosol)
   Genes: BCERE0016_RS18780 or WP_000813581.1

93. anteisoheptadecanoyl-CDPdiacylglycerolsn-glycerol-3-phosphate 3-phosphatidyltransferase, EC 2.7.8.5
   CDP-1,2-dianteisoheptadecanoylglycerol (14-methyl-hexadecanoyl, anteiso-C17) + Glycerol 3-phosphate => CMP + H+ + Phosphatidylglycerophosphate (14-methyl-hexadecanoyl, anteiso-C17)  (cytosol)
   Genes: BCERE0016_RS18980 or WP_001052973.1

94. anteisoheptadecanoyl-Phosphatidylglycerophosphate phosphohydrolase, EC 3.1.3.27
   H2O + Phosphatidylglycerophosphate (14-methyl-hexadecanoyl, anteiso-C17) => Phosphatidylglycerol (14-methyl-hexadecanoyl, anteiso-C17) + phosphate  (cytosol)
   Genes: WP_000655323.1 or (BCERE0016_RS06570 or BCERE0016_RS23630 or BCERE0016_RS11290)

95. anteisoheptadecanoyl-CDPdiacylglycerol-serine O-phosphatidyltransferase, EC 2.7.8.8
   CDP-1,2-dianteisoheptadecanoylglycerol (14-methyl-hexadecanoyl, anteiso-C17) + L-serine => CMP + H+ + Phosphatidylserine (14-methyl-hexadecanoyl, anteiso-C17)  (cytosol)
   Genes: BCERE0016_RS04845 or WP_000285422.1 or BCERE0016_RS07220 or WP_033688434.1

96. anteisoheptadecanoyl-phosphatidylserine decarboxylase, EC 4.1.1.65
   H+ + Phosphatidylserine (14-methyl-hexadecanoyl, anteiso-C17) => CO2 + Phosphatidylethanolamine (14-methyl-hexadecanoyl, anteiso-C17)  (cytosol)
   Genes: BCERE0016_RS21505

97. isotetradecanoyl-glycerol-3-phosphate O-acyltransferase, EC 2.3.1.15
   Glycerol 3-phosphate + H+ + fa1coa,Iso-C14:0 CoA Isotetradecanoyl-CoA => 1-isotetradecanoyl-sn-glycerol 3-phosphate (12-methyl-tridecanoyl, iso-C14) + CoA  (cytosol)
   Genes: (WP_000610856.1 or WP_000258977.1) or (BCERE0016_RS17250 and BCERE0016_RS18625)

98. isotetradecanoyl-1-acylglycerol-3-phosphate O-acyltransferase, EC 2.3.1.51
   1-isotetradecanoyl-sn-glycerol 3-phosphate (12-methyl-tridecanoyl, iso-C14) + fa1coa,Iso-C14:0 CoA Isotetradecanoyl-CoA => CoA + H+ + 1,2-diisotetradecanoyl-sn-glycerol 3-phosphate (12-methyl-tridecanoyl, iso-C14)  (cytosol)
   Genes: BCERE0016_RS01055 or WP_000277772.1 or BCERE0016_RS10960 or WP_000616588.1

99. isotetradecanoyl-phosphatidate cytidylyltransferase, EC 2.7.7.41
   CTP + H+ + 1,2-diisotetradecanoyl-sn-glycerol 3-phosphate (12-methyl-tridecanoyl, iso-C14) => CDP-1,2-diisotetradecanoylglycerol (12-methyl-tridecanoyl, iso-C14) + Diphosphate  (cytosol)
   Genes: BCERE0016_RS18780 or WP_000813581.1